AGORA 1.03 Streptococcus infantis ATCC 700779: Methionine and cysteine metabolism
Organism: Streptococcus infantis ATCC 700779
22 reactions and 16 genes.

- 5 Methyltetrahydropteroyltri L glutamate + S-Adenosyl-L-homocysteine + proton <=> S-Adenosyl-L-methionine + Tetrahydropteroyltri L glutamate in the cytosol. Methyltransferase, encoded by g.3632.peg.767.
- S-Adenosyl-L-homocysteine + Water <=> Adenine + S-Ribosyl-L-homocysteine in the cytosol. S-adenosylhomocysteine nucleosidase reversible (EC 3.2.2.9), encoded by g.3632.peg.603 and g.3632.peg.603.
- Water + S-Ribosyl-L-homocysteine => L-homocysteine + D-ribose in the cytosol. ribosylhomocysteinase, no gene assigned.
- O-Acetyl-L-homoserine + Reduced thioredoxin + thiosulfate(2-) <=> acetate + proton + L-homocysteine + Sulfite + Oxidized thioredoxin in the cytosol. O-Acetyl-L-homoserine acetate-lyase, encoded by 889204.3.peg.1530.
- O-Acetyl-L-serine + Reduced thioredoxin + thiosulfate(2-) <=> acetate + L-cysteine + proton + Sulfite + Oxidized thioredoxin in the cytosol. cysteine synthase (Thiosulfate), encoded by 889204.3.peg.347.
- L-cysteine + Water => Hydrogen sulfide + Ammonium + pyruvate in the cytosol. Cysteine Desulfhydrase (EC 4.4.1.1, 4.4.1.28, 4.4.1.8), encoded by g.3632.peg.589.
- O-Acetyl-L-homoserine + Hydrogen sulfide => acetate + proton + L-homocysteine in the cytosol. O-acetylhomoserine (thiol)-lyase (EC 2.5.1.49), encoded by 889204.3.peg.1530.
- L-homocysteine + L-serine => L-cystathionine + Water in the cytosol. Cystathionine Beta-Synthase (EC 4.2.1.22), no gene assigned.
- L-cystathionine + Water => 2-Oxobutanoate + L-cysteine + Ammonium in the cytosol. Cystathionine G-Lyase (EC 4.4.1.1), no gene assigned.
- Water + O-Succinyl-L-homoserine <=> 2-Oxobutanoate + proton + Ammonium + Succinate in the cytosol. O-succinylhomoserine lyase (elimination), reversible (EC 2.5.1.48, 4.2.99.9, 4.3.1), encoded by g.3632.peg.642.
- L-cysteine + O-Succinyl-L-homoserine <=> L-cystathionine + proton + Succinate in the cytosol. O-succinylhomoserine lyase reversible, encoded by 889204.3.peg.1179.
- L-cystathionine + Water => L-homocysteine + Ammonium + pyruvate in the cytosol. cystathionine b-lyase (EC 4.4.1.8), encoded by 889204.3.peg.1123.
- 5 Methyltetrahydropteroyltri L glutamate + L-homocysteine => L-methionine + Tetrahydropteroyltri L glutamate in the cytosol. 5 methyltetrahydropteroyltriglutamate homocysteine S methyltransferase, encoded by 889204.3.peg.166.
- ATP + Water + L-methionine => S-Adenosyl-L-methionine + hydrogenphosphate + Diphosphate in the cytosol. Methionine Adenosyltransferase (EC 2.5.1.6), encoded by g.3632.peg.956.
- O-Acetyl-L-homoserine + L-cysteine => acetate + L-cystathionine + proton in the cytosol. O-Acetyl-L-homoserine succinate-lyase (adding cysteine) (EC 2.5.1.48), encoded by 889204.3.peg.1179.
- O-Acetyl-L-serine + Hydrogen sulfide => acetate + L-cysteine + proton in the cytosol. cysteine synthase (EC 2.5.1.47, 2.5.1.65), encoded by 889204.3.peg.347.
- Hydrogen sulfide + O-Succinyl-L-homoserine => proton + L-homocysteine + Succinate in the cytosol. O-succinylhomoserine lyase (H2S), irreversible (EC 2.5.1.-, 2.5.1.48), encoded by 889204.3.peg.1179.
- S-Ribosyl-L-homocysteine => 4,5-dihydroxy-2,3-pentanedione + L-homocysteine in the cytosol. S-ribosylhomocysteine cleavage enzyme (EC 4.4.1.21), encoded by g.3632.peg.1393.
- L-homoserine + Succinyl-CoA => Coenzyme A + O-Succinyl-L-homoserine in the cytosol. homoserine O-succinyltransferase (EC 2.3.1.46), encoded by 889204.3.peg.1084.
- 3-Mercaptolactate + Nicotinamide adenine dinucleotide <=> proton + 3-mercaptopyruvate + Nicotinamide adenine dinucleotide - reduced in the cytosol. 3-Mercaptolactate:NAD+ Oxidoreductase, encoded by g.3632.peg.30.
- Acetyl-CoA + L-serine => O-Acetyl-L-serine + Coenzyme A in the cytosol. Serine acetyltransferase (EC 2.3.1.30), encoded by 889204.3.peg.163.
- L-serine => Ammonium + pyruvate in the cytosol. L-Serine Ammonia-Lyase Ec:4.3.1.17, encoded by g.3632.peg.1110 and g.3632.peg.1194.

Genes: g.3632.peg.767, g.3632.peg.603, 889204.3.peg.1530, g.3632.peg.589, 889204.3.peg.347, 889204.3.peg.1123, 889204.3.peg.1084, g.3632.peg.30, g.3632.peg.956, 889204.3.peg.1179, 889204.3.peg.166, g.3632.peg.1393, 889204.3.peg.163, g.3632.peg.642, g.3632.peg.1110, g.3632.peg.1194